100886.0 (lanl/friendlyNets): D-Glutamine and D-glutamate metabolism
Organism: Catenibacterium mitsuokai
3 reactions and 3 genes.
The model file names no subsystems; reactions are grouped by the subsystem or pathway that their identifiers have in BiGG, VMH, KEGG or MetaCyc, so a group may be only a fragment of its pathway.

- UDP-MurNAc + ATP + L-Alanine → UDP-N-acetylmuramoyl-L-alanine + ADP + Phosphate + H+ in the cytosol. UDP-N-acetylmuramate:L-alanine ligase (ADP-forming) (EC 6.3.2.8), encoded by NQ499_RS07685.
- D-Glutamate + ATP + UDP-N-acetylmuramoyl-L-alanine → ADP + Phosphate + H+ + UDP-N-acetylmuramoyl-L-alanyl-D-glutamate in the cytosol. UDP-N-acetylmuramoyl-L-alanine:D-glutamate ligase(ADP-forming) (EC 6.3.2.9), encoded by murD.
- L-Glutamate ⇌ D-Glutamate in the cytosol. glutamate racemase (EC 5.1.1.3), encoded by murI.

Genes: NQ499_RS07685, murD, murI